Exchange and demand reactions in an organism or community that the file does not name
Subsystem of SRR9275121.asm1 (Gibbons-Lab/2021_microbiome_course_data), a genome-scale metabolic model of an organism or community that the file does not name. It holds 231 reactions.

Boundary reactions, cytosol, leaves the system: 2-Octaprenyl-6-hydroxyphenol; P-Cresol; Lipoate (protein bound).
Boundary reactions, extracellular space, both ways: (R)-Propane-1,2-diol; (S)-Propane-1,2-diol; 1,4-alpha-D-glucan; 2,5-diketo-D-gluconate; 2-Dehydro-D-gluconate; N 2 methyl 3 5 dinitrophenyl 4 methyl 3 5 dinitroaniline; 2 methylpropanoic acid; 2-Phosphoglycolate; 3,4-Dihydroxybenzoate; N N bis 3 5 dinitrotolyl amine; 3 methylbutanoic acid; 4-Aminobutanoate; 4-Amino-5-hydroxymethyl-2-methylpyrimidine; 4-Hydroxy-benzyl alcohol; 4-Hydroxybenzoate; Trans 4 Hydroxy L proline; 5-Dehydro-D-gluconate; 5'-deoxyribose; L-alanine-L-glutamate; L-Cysteate; 3 Hydroxy 4Z decenic acid; 3 hydroxyoctanoic acid; 3 Hydroxytetradecanoic acid; D-Arabitol; L Arabinitol; Acetoacetate; Acetaldehyde; N-Acetyl-D-glucosamine; N-Acetyl-D-mannosamine; N-Acetylneuraminate; R Acetoin; Acetamide; Adenine; 2-Oxoglutarate; Beta-Alanine; Ala L asp L; Ala L glu L; D-Alanine; L-Alanine; D-Alanyl-D-alanine; N-Acetyl-D-glucosamine(anhydrous)N-Acetylmuramic acid; L-Arabinose; Arbutin; L-Arginine; L-Ascorbate; L-Asparagine; L-Aspartate; Biotin; Benzoate; Benzyl alcohol; Calcium; L-Carnosine; Cellobiose; Cys Gly; Choline; Choline sulfate; N,N'-diacetylchitobiose; Citrate; Chloride; CO2; Carbon monoxide; Coenzyme A; Co2+; Creatine cytosol; L-Carnitine; Copper; L-Cysteine; Dextrin; 4,5-dihydroxy-2,3-pentanedione; Diacetyl; Deoxyribose; 1-deoxy-D-xylulose; Enterochelin; Ethanolamine; Fe2+; Iron (Fe3+); Fe(III)dicitrate; Ferrypyoverdine P putida KT2440 specific; Fe-enterobactin; Folate; D-Fructose; L-fuculose; Fumarate; Sn-Glycero-3-phosphocholine; Sn-Glycero-3-phosphoethanolamine; Glycerophosphoglycerol; Sn-Glycero-3-phospho-1-inositol; Glycerophosphoserine; Beta D-Galactose; D-Galactose; Galactomannan(n=4 repeat units mannose, alpha-1,4 man); Galactomannan(n=6 repeat units mannose, alpha-1,4 man); Galactitol; D-Glucosamine; Glycolaldehyde; D-Glucose; Alpha D-glucose; D Gluconate; D-Gluconate; D-Glucarate; L-Glutamine; L-Glutamate; Beta-1,3/1,4-glucan (Barley, n=4, Glc beta1->3,4 Glc); Beta-1,3/1,4-glucan (Barley, n=6, Glc beta1->3,4 Glc); Glutarate; Gly asn L; Gly asp L; Glycine; Gly glu L; Gly pro L C7H12N2O3; D-Glyceraldehyde; Glycine betaine; Glycerol 3-phosphate; Glycerol; Glycolate; Reduced glutathione; Guanine; H2O; Hydrogen sulfide; H+; Bicarbonate; L-Histidine; Hydroquinone; Hexanoate (n-C6:0); Hypoxanthine; Isobutanol; L-Idonate; L-Isoleucine; Myo-Inositol; Iron bound extracellular staphyloferrin A; Iron bound extracellular staphyloferrin B; Potassium; Lactose; L-Leucine; Lipoate; Laminaribiose; L-Lysine; D-Malate; Maltose; Maltoheptaose; Maltohexaose; Maltotriose; Maltotetraose; D-Mannose; Mannobiose (beta-1,4); Melibiose; Methanol; Met L ala L C8H16N2O3S; D-Methionine; L-Methionine.
Boundary reactions, extracellular space, both ways: L methionine R oxide; L Methionine S oxide; L-methionine-R-sulfoxide; L-Methionine Sulfoxide; Magnesium; S-Methyl-L-methionine; Manganese; D-Mannitol 1-phosphate; D-Mannitol; Molybdate; Methanesulfonate; Ammonium; Nitrite; Nitrate; O2; Octadecenoate (n-C18:1); Ornithine; Oxalate; Phenylacetic acid; Phenylacetaldehyde; Phenylethyl alcohol; Phenethylamine; L-Phenylalanine; Protoheme; Phosphate; Propionate (n-C3:0); Propanoyl phosphate; Diphosphate; L-Proline; Proline-histidine-glutamine tripeptide; Putrescine; Pyoverdine P putida specific; Pyruvate; Raffinose; Ribitol; D-Ribose; Riboflavin C17H20N4O6; L-Rhamnose; Sulfur; Salmochelin-S4; Salmochelin-S4-Fe-III; D-Sorbitol; Selenate; D-Serine; L-Serine; Serine-glutamine-glycine tripeptide; Shikimate; Selenite; Sulfite; Sulfate; Spermidine; Starch; Staphyloferrin A; Staphyloferrin B; Succinate; Sucrose; L-tartrate; Taurine; Tetrathionate; Thiamin; L-Threonine; 2 4 6 Trinitrotoluene; Trehalose; L-Tryptophan; Thiosulfate; L-Tyrosine; Undecaprenyl diphosphate; Undecaprenyl phosphate; Uracil; Urate; Urea; L-Valine; Xanthine; Xylotriose; D-Xylose; Xylan (4 backbone units, 1 glcur side chain); Xylobiose; Zinc.